beta-Lactam resistance - Francisella tularensis subsp. holarctica LVS
KEGG pathway ftl01501
Organism: Francisella tularensis subsp. holarctica LVS (Prokaryotes > Bacteria > other Gammaproteobacteria > Francisella)
The steps and any description are KEGG's general ones. This genome's genes are matched to them by orthology.
Class: Human Diseases > Drug resistance: antimicrobial

Interactions and regulation (reference wiring, genes placed by orthology):
FTL_0957 [penP]/FTL_0879 [penP] inhibits beta-Lactam antibiotics.
beta-Lactam antibiotics inhibits FTL_1539 [ftsI] and the complex of FTL_1672 [acrB] + FTL_1671 [acrA] + FTL_1865 [tolC].
beta-Lactam antibiotics indirectly activates FTL_1790 [ampG] and FTL_1654 [oppA]/FTL_1648 [oppD].
FTL_1654 [oppA]/FTL_1648 [oppD] indirectly activates FTL_1282 [nagZ].
FTL_1790 [ampG] indirectly activates FTL_1282 [nagZ].

Genes:
FTL_1790: major facilitator superfamily (MFS) tranport protein [K08218]
FTL_1282: Beta-glucosidase-related glycosidase [K01207; EC 3.2.1.52]
FTL_1654: hypothetical protein [K15580]
FTL_1648: oligopeptide transporter, subunit D, ABC transporter, ATP-binding protein [K15583]
FTL_0957: Beta-lactamase class A [K17836; EC 3.5.2.6]
FTL_0879: beta-lactamase [K17836; EC 3.5.2.6]
FTL_1671: Efflux protein, RND family, MFP subunit [K03585]
FTL_1672: Transporter AcrB/AcrD/AcrF family [K18138]
FTL_1865: outer membrane protein tolC precursor [K12340]
FTL_1539: penicillin binding protein (peptidoglycan synthetase) [K03587; EC 3.4.16.4]
